AGORA2 Escherichia coli KTE125: genome-scale metabolic model of Escherichia coli KTE125 (version 2.01)
AGORA2 reconstructs the metabolism of human-associated microbes: drafts from KBase/ModelSEED refined with the DEMETER pipeline (Heinken et al. 2023, PMID 36658342).

The model has 3599 reactions, 3132 metabolites and 1400 genes. Metabolites by compartment: cytosol 2012, extracellular space 560, periplasm 560.

Subsystems (reactions, genes):
- Transport, periplasmatic: 1150, 0
- Exchange/demand reaction: 580, 112
- Glycerophospholipid metabolism: 205, 72
- Drug metabolism: 185, 4
- Fatty acid synthesis: 132, 13
- Nucleotide interconversion: 86, 74
- Arginine and proline metabolism: 44, 65
- Cell wall biosynthesis: 39, 36
- Reactions with no subsystem: 39, 20
- Glycolysis/gluconeogenesis: 38, 66
- Xenobiotics metabolism: 37, 43
- Pyruvate metabolism: 34, 69
- Valine, leucine, and isoleucine metabolism: 32, 38
- Phenylalanine metabolism: 32, 37
- Pentose phosphate pathway: 32, 45
- Pentose and glucuronate interconversions: 30, 46
- Methionine and cysteine metabolism: 30, 40
- Lipopolysaccharide biosynthesis: 30, 32
- Folate metabolism: 29, 32
- Ubiquinone and other terpenoid-quinone biosynthesis: 28, 17
- Fructose and mannose metabolism: 27, 57
- Starch and sucrose metabolism: 27, 35
- Citric acid cycle: 26, 40
- Pyrimidine synthesis: 23, 21
- Glyoxylate and dicarboxylate metabolism: 22, 45
- Flavonoid, isoflavonoid, and polyphenol metabolism: 22, 20
- Lysine metabolism: 21, 25
- Fatty acid oxidation: 21, 23
- Vitamin B12 metabolism: 21, 16
- Glycine, serine, alanine, and threonine metabolism: 21, 37
- NAD metabolism: 21, 26
- Terpenoid backbone biosynthesis: 20, 16
- Biotin metabolism: 19, 13
- Propanoate metabolism: 18, 33
- Tryptophan metabolism: 18, 28
- Peptide metabolism: 18, 10
- Purine catabolism: 17, 24
- Aminosugar metabolism: 17, 35
- Pyrimidine catabolism: 16, 21
- Histidine metabolism: 16, 18
- Vitamin B6 metabolism: 15, 19
- Miscellaneous: 15, 28
- Sulfur metabolism: 15, 22
- Thiamine metabolism: 15, 21
- Vitamin B2 metabolism: 15, 19
- Galactose metabolism: 15, 23
- CoA synthesis: 13, 11
- Glutamate metabolism: 13, 22
- Purine synthesis: 13, 14
- Alanine and aspartate metabolism: 13, 20
- Glutathione metabolism: 12, 23
- Inositol phosphate metabolism: 11, 10
- Butanoate metabolism: 10, 10
- Sphingolipid metabolism: 10, 6
- Urea cycle: 9, 17
- Heme synthesis: 9, 11
- Ascorbate and aldarate metabolism: 8, 11
- Tyrosine metabolism: 8, 18
- Beta-alanine metabolism: 8, 18
- N-glycan degradation: 7, 6
- Nitrogen metabolism: 7, 7
- Bile acid metabolism: 6, 2
- Plant polysaccharide degradation: 6, 5
- Nucleotide sugar metabolism: 6, 14
- Others: 6, 9
- Methane metabolism: 5, 5
- O-glycan degradation: 5, 2
- Unassigned: 5, 8
- Benzoate degradation: 4, 4
- Aminobenzoate degradation: 4, 6
- Nucleotide salvage pathway: 4, 6
- Phenylpropanoid biosynthesis: 4, 2
- Cholesterol metabolism: 4, 3
- Squalene and cholesterol synthesis: 4, 6
- Geraniol degradation: 4, 11
- Vitamin A metabolism: 4, 11
- Zeatin biosynthesis: 3, 3
- Fluorobenzoate degradation: 3, 1
- Steroid metabolism: 3, 5
- Tetrahydrobiopterin metabolism: 3, 2
- Fatty acid biosynthesis: 3, 2
- Taurine and hypotaurine metabolism: 3, 7
- ROS detoxification: 3, 10
- Toluene degradation: 2, 3
- Atrazine degradation: 2, 2
- Oxidative phosphorylation: 2, 4
- Biosynthesis of siderophore group nonribosomal peptides: 2, 3
- Polyketide sugar unit biosynthesis: 2, 1
- Nicotine degradation: 2, 2
- Primary amine metabolism: 2, 2
- Diterpenoid biosynthesis: 2, 1
- tRNA Charging: 2, 3
- Bile acid synthesis: 2, 9
- Histone phosphorylation: 2, 5
- Limonene and pinene degradation: 2, 3
- Naphthalene degradation: 2, 4
- CoA catabolism: 2, 3
- Isoquinoline alkaloid biosynthesis: 2, 2
- Selenoamino acid metabolism: 2, 3
- Carbon fixation pathways in prokaryotes: 1, 4
- Glycine, serine and threonine metabolism: 1, 1
- Transport, extracellular: 1, 0
- C5-branched dibasic acid metabolism: 1, 2
- Heparan sulfate degradation: 1, 1
- Glycosphingolipid metabolism: 1, 1
- Arachidonic acid metabolism: 1, 2
- D-Arginine and D-ornithine metabolism: 1, 2
- Cyanoamino acid metabolism: 1, 3
- Lipoate metabolism: 1, 2
- Carbon fixation in photosynthetic organisms: 1, 1